A KEGG organism pathway
Organism: Streptococcus pyogenes MGAS10270 (serotype M2) (Prokaryotes > Bacteria > Bacilli > Streptococcus)
The steps and any description are KEGG's general ones. This genome's genes are matched to them by orthology.

## Reactions
L-Aspartate => L-Asparagine. ATP + L-Aspartate + Ammonia <=> AMP + Diphosphate + L-Asparagine (R00483, EC 6.3.1.1). Catalysed by aspartate--ammonia ligase: asnA (MGAS10270_Spy1284).
L-Asparagine => L-Aspartate. L-Asparagine + H2O <=> L-Aspartate + Ammonia (R00485, EC 3.5.1.1). Catalysed by L-asparaginase: asnB (MGAS10270_Spy1584).
Glycine <=> L-Serine. 5,10-Methylenetetrahydrofolate + Glycine + H2O <=> Tetrahydrofolate + L-Serine (R00945, EC 2.1.2.1). Catalysed by glycine hydroxymethyltransferase: glyA (MGAS10270_Spy0981).

This pathway is Cyanoamino acid metabolism - Streptococcus pyogenes MGAS10270 (serotype M2).
KEGG pathway sph00460
Class: Metabolism > Metabolism of other amino acids
